EMBL GEMs Gluconobacter oxydans 621H: Fatty Acid Metabolism
Organism: Gluconobacter oxydans 621H
3 reactions and 1 gene.
The model file names no subsystems; reactions are grouped by the subsystem or pathway that their identifiers have in BiGG, VMH, KEGG or MetaCyc, so a group may be only a fragment of its pathway.

1. FAO10
   ATP + 9 CoA + 7 FAD + 8 H2O + 8 NAD+ + Octadecenoate (n-C18:1) -> 9 Acetyl-CoA + AMP + 7 FADH2 + 8 H+ + 8 NADH + Diphosphate  (cytosol)

2. Fatty acid oxidation (octadecanoate)
   ATP + 9 CoA + 8 FAD + 8 H2O + 8 NAD+ + Octadecanoate (n-C18:0) -> 9 Acetyl-CoA + AMP + 8 FADH2 + 8 H+ + 8 NADH + Diphosphate  (cytosol)

3. PLCD
   H2O + Phosphatidyl 1D myo inositol -> 1,2-Diacyl-sn-glycerol (dihexadecanoyl, n-C16:0) + H+ + 1D-myo-Inositol 1-phosphate  (cytosol)
   Genes: WP_011253688.1